Tepidimicrobiaceae_MAG_05__testmultiplegenomes_RAST_fbamodel_SEED_model (TheMEMOLab/SalmonMicrobialGenomeAtlas_SMGA): Methane metabolism
Organism: an organism or community that the file does not name
4 reactions and 3 genes.
The model file names no subsystems; reactions are grouped by the subsystem or pathway that their identifiers have in BiGG, VMH, KEGG or MetaCyc, so a group may be only a fragment of its pathway.

reaction | equation | compartment | EC | gene rule | PMID
S-(hydroxymethyl)glutathione synthase | GSH + Formaldehyde <-> S-(Hydroxymethyl)glutathione | cytosol_0 | 4.4.1.22 | unknown gene | -
ATP:D-fructose-6-phosphate 1-phosphotransferase | ATP + D-fructose-6-phosphate -> ADP + H+ + D-fructose-1,6-bisphosphate | cytosol_0 | 2.7.1.11 | Tepidimicrobiaceae_MAG_05__testmultiplegenomes.RAST.CDS.1483 | -
D-Fructose-1,6-bisphosphate 1-phosphohydrolase | H2O + D-fructose-1,6-bisphosphate -> Phosphate + D-fructose-6-phosphate | cytosol_0 | 3.1.3.11 | Tepidimicrobiaceae_MAG_05__testmultiplegenomes.RAST.CDS.1784 | -
D fructose 1 6 bisphosphate D glyceraldehyde 3 phosphate lyase glycerone phosphate forming | D-fructose-1,6-bisphosphate <-> Glycerone-phosphate + Glyceraldehyde3-phosphate | cytosol_0 | 4.1.2.13 | Tepidimicrobiaceae_MAG_05__testmultiplegenomes.RAST.CDS.579 | -

Genes: Tepidimicrobiaceae_MAG_05__testmultiplegenomes.RAST.CDS.1483, Tepidimicrobiaceae_MAG_05__testmultiplegenomes.RAST.CDS.1784, Tepidimicrobiaceae_MAG_05__testmultiplegenomes.RAST.CDS.579